De Novo Triacylglycerol Biosynthesis TG(19:0/i-21:0/a-21:0) (PW142142)

Organism: Mus musculus
Category: Metabolic
Propagated by homology from PW034431

Reactions among these elements
1. Dihydroxyacetone phosphate + NADH => Glycerol 3-phosphate + NAD; enzyme: Glycerol-3-phosphate dehydrogenase [NAD(+)], cytoplasmic (Gpd1)
2. Nonadecanoyl-CoA + Glycerol 3-phosphate => Coenzyme A + LysoPA(19:0/0:0); enzyme: Glycerol-3-phosphate acyltransferase (Gpam), glycerol-3-phosphate acyltransferase
3. LysoPA(19:0/0:0) + Isoheneicosanoyl-CoA => Coenzyme A + PA(19:0/i-21:0); enzyme: 1-Acyl-sn-glycerol-3-phosphate acyltransferase (Agpat2)
4. PA(19:0/i-21:0) + Water => DG(19:0/i-21:0/0:0) + Phosphate; enzyme: Phosphatidate phosphatase (Lpin1)
5. DG(19:0/i-21:0/0:0) + Anteisoheneicosanoyl-CoA => TG(19:0/i-21:0/a-21:0) + Coenzyme A; enzyme: Diacylglycerol O-acyltransferase

Proteins
Glycerol-3-phosphate dehydrogenase [NAD(+)], cytoplasmic (Gpd1, P13707); Glycerol-3-phosphate dehydrogenase [NAD(+)], cytoplasmic (Gpd1, Q5DTS5); Glycerol-3-phosphate acyltransferase; 1-acyl-sn-glycerol-3-phosphate acyltransferase

Genes in the diagram
Gpam, Agpat1, Lpin1, Dgat1

Metabolites
Anteisoheneicosanoyl-CoA; Coenzyme A; DG(19:0/i-21:0/0:0); Dihydroxyacetone phosphate; Glycerol 3-phosphate; Hydrogen Ion; Isoheneicosanoyl-CoA; LysoPA(19:0/0:0); NAD; NADH; Nonadecanoyl-CoA; PA(19:0/i-21:0); Phosphate; TG(19:0/i-21:0/a-21:0); Water

Description
A triglyceride (TG, triacylglycerol, TAG, or triacylglyceride) is an ester derived from glycerol and three fatty acids. Triglycerides are the main constituents of body fat in humans and other animals, as well as vegetable fat. They are also present in the blood to enable the bidirectional transference of adipose fat and blood glucose from the liver, and are a major component of human skin oils. (Wikipedia) De novo biosynthesis of triglycerides is also known as the phosphatidic acid pathway, and it is mainly associated with the liver and adipose tissue. All membrane-localized enzymes are coloured dark green in the image. First, dihydroxyacetone phosphate (or glycerone phosphate) from glycolysis is used by the cytosolic enzyme glycerol-3-phosphate dehydrogenase [NAD(+)] to synthesize sn-glycerol 3-phosphate. Second, the mitochondrial outer membrane enzyme glycerol-3-phosphate acyltransferase esterifies an acyl-group to the sn-1 position of sn-glycerol 3-phosphate to form 1-acyl-sn-glycerol 3-phosphate (lysophosphatidic acid or LPA). The next three steps are localized to the endoplasmic reticulum membrane. The enzyme 1-acyl-sn-glycerol-3-phosphate acyltransferase converts LPA into phosphatidic acid (1,2-diacyl-sn-glycerol 3-phosphate) by esterifying an acyl-group to the sn-2 position of the glycerol backbone. Next, magnesium-dependent phosphatidate phosphatase catalyzes the conversion of phosphatidic acid into diacylglycerol. Last, the enzyme diacylglycerol O-acyltransferase synthesizes triacylglycerol from diacylglycerol and a fatty acyl-CoA.